Transport, Inner Membrane in an organism or community that the file does not name (part 1 of 2)
Subsystem of SRR9274619.asm1 (Gibbons-Lab/2021_microbiome_course_data), a genome-scale metabolic model of an organism or community that the file does not name. It holds 200 reactions and 99 genes.
The model file names no subsystems; reactions are grouped by the subsystem or pathway that their identifiers have in BiGG, VMH, KEGG or MetaCyc, so a group may be only a fragment of its pathway.

1. 1,2 diacylglycerol transport via flipping (periplasm to cytoplasm, n-C14:0)
   1,2-Diacyl-sn-glycerol (ditetradecanoyl, n-C14:0) [periplasm] -> 1,2-Diacyl-sn-glycerol (ditetradecanoyl, n-C14:0) [cytosol]
   MetaNetX MNXR94676

2. 1,2 diacylglycerol transport via flipping (periplasm to cytoplasm, n-C14:1)
   1,2-Diacyl-sn-glycerol (ditetradec-7-enoyl, n-C14:1) [periplasm] -> 1,2-Diacyl-sn-glycerol (ditetradec-7-enoyl, n-C14:1) [cytosol]
   MetaNetX MNXR94677

3. 1,2 diacylglycerol transport via flipping (periplasm to cytoplasm, n-C16:0)
   1,2-Diacyl-sn-glycerol (dihexadecanoyl, n-C16:0) [periplasm] -> 1,2-Diacyl-sn-glycerol (dihexadecanoyl, n-C16:0) [cytosol]
   MetaNetX MNXR94678

4. 1,2 diacylglycerol transport via flipping (periplasm to cytoplasm, n-C16:1)
   1,2-Diacyl-sn-glycerol (dihexadec-9-enoyl, n-C16:1) [periplasm] -> 1,2-Diacyl-sn-glycerol (dihexadec-9-enoyl, n-C16:1) [cytosol]
   MetaNetX MNXR94679

5. 1,2 diacylglycerol transport via flipping (periplasm to cytoplasm, n-C18:0)
   1,2-Diacyl-sn-glycerol (dioctadecanoyl, n-C18:0) [periplasm] -> 1,2-Diacyl-sn-glycerol (dioctadecanoyl, n-C18:0) [cytosol]
   MetaNetX MNXR94680

6. 1,2 diacylglycerol transport via flipping (periplasm to cytoplasm, n-C18:1)
   1,2-Diacyl-sn-glycerol (dioctadec-11-enoyl, n-C18:1) [periplasm] -> 1,2-Diacyl-sn-glycerol (dioctadec-11-enoyl, n-C18:1) [cytosol]
   MetaNetX MNXR94681

7. (R)-Propane-1,2-diol facilitated transport (periplasm)
   (R)-Propane-1,2-diol [periplasm] <-> (R)-Propane-1,2-diol [cytosol]
   Genes: k141_7_78
   MetaNetX MNXR94683

8. (S)-Propane-1,2-diol facilitated transport (periplasm)
   (S)-Propane-1,2-diol [periplasm] <-> (S)-Propane-1,2-diol [cytosol]
   Genes: k141_7_78
   MetaNetX MNXR94684

9. 2 5 diketo D gluconate transport via proton symport  reversible  periplasm
   2,5-diketo-D-gluconate [periplasm] + H+ [periplasm] -> 2,5-diketo-D-gluconate [cytosol] + H+ [cytosol]

10. 2-Acyl-sn-glycero-3-phosphoethanolamine (n-C12:0) transporter via facilitated diffusion (periplasm)
   2-Acyl-sn-glycero-3-phosphoethanolamine (n-C12:0) [periplasm] -> 2-Acyl-sn-glycero-3-phosphoethanolamine (n-C12:0) [cytosol]
   MetaNetX MNXR94750

11. 2-Acyl-sn-glycero-3-phosphoethanolamine (n-C14:0) transporter via facilitated diffusion (periplasm)
   2-Acyl-sn-glycero-3-phosphoethanolamine (n-C14:0) [periplasm] -> 2-Acyl-sn-glycero-3-phosphoethanolamine (n-C14:0) [cytosol]
   MetaNetX MNXR94751

12. 2-Acyl-sn-glycero-3-phosphoethanolamine (n-C14:1) transporter via facilitated diffusion (periplasm)
   2-Acyl-sn-glycero-3-phosphoethanolamine (n-C14:1) [periplasm] -> 2-Acyl-sn-glycero-3-phosphoethanolamine (n-C14:1) [cytosol]
   MetaNetX MNXR94752

13. 2-Acyl-sn-glycero-3-phosphoethanolamine (n-C16:0) transporter via facilitated diffusion (periplasm)
   2-Acyl-sn-glycero-3-phosphoethanolamine (n-C16:0) [periplasm] -> 2-Acyl-sn-glycero-3-phosphoethanolamine (n-C16:0) [cytosol]
   MetaNetX MNXR94753

14. 2-Acyl-sn-glycero-3-phosphoethanolamine (n-C16:1) transporter via facilitated diffusion (periplasm)
   2-Acyl-sn-glycero-3-phosphoethanolamine (n-C16:1) [periplasm] -> 2-Acyl-sn-glycero-3-phosphoethanolamine (n-C16:1) [cytosol]
   MetaNetX MNXR94754

15. 2-Acyl-sn-glycero-3-phosphoethanolamine (n-C18:0) transporter via facilitated diffusion (periplasm)
   2-Acyl-sn-glycero-3-phosphoethanolamine (n-C18:0) [periplasm] -> 2-Acyl-sn-glycero-3-phosphoethanolamine (n-C18:0) [cytosol]
   MetaNetX MNXR94755

16. 2-Acyl-sn-glycero-3-phosphoethanolamine (n-C18:1) transporter via facilitated diffusion (periplasm)
   2-Acyl-sn-glycero-3-phosphoethanolamine (n-C18:1) [periplasm] -> 2-Acyl-sn-glycero-3-phosphoethanolamine (n-C18:1) [cytosol]
   MetaNetX MNXR94756

17. 2-Acyl-sn-glycero-3-phosphoglycerol (n-C12:0) transporter via facilitated diffusion (periplasm)
   2-Acyl-sn-glycero-3-phosphoglycerol (n-C12:0) [periplasm] -> 2-Acyl-sn-glycero-3-phosphoglycerol (n-C12:0) [cytosol]
   MetaNetX MNXR94764

18. 2-Acyl-sn-glycero-3-phosphoglycerol (n-C14:0) transporter via facilitated diffusion (periplasm)
   2-Acyl-sn-glycero-3-phosphoglycerol (n-C14:0) [periplasm] -> 2-Acyl-sn-glycero-3-phosphoglycerol (n-C14:0) [cytosol]
   MetaNetX MNXR94765

19. 2-Acyl-sn-glycero-3-phosphoglycerol (n-C14:1) transporter via facilitated diffusion (periplasm)
   2-Acyl-sn-glycero-3-phosphoglycerol (n-C14:1) [periplasm] -> 2-Acyl-sn-glycero-3-phosphoglycerol (n-C14:1) [cytosol]
   MetaNetX MNXR94766

20. 2-Acyl-sn-glycero-3-phosphoglycerol (n-C16:0) transporter via facilitated diffusion (periplasm)
   2-Acyl-sn-glycero-3-phosphoglycerol (n-C16:0) [periplasm] -> 2-Acyl-sn-glycero-3-phosphoglycerol (n-C16:0) [cytosol]
   MetaNetX MNXR94767

21. 2-Acyl-sn-glycero-3-phosphoglycerol (n-C16:1) transporter via facilitated diffusion (periplasm)
   2-Acyl-sn-glycero-3-phosphoglycerol (n-C16:1) [periplasm] -> 2-Acyl-sn-glycero-3-phosphoglycerol (n-C16:1) [cytosol]
   MetaNetX MNXR94768

22. 2-Acyl-sn-glycero-3-phosphoglycerol (n-C18:0) transporter via facilitated diffusion (periplasm)
   2-Acyl-sn-glycero-3-phosphoglycerol (n-C18:0) [periplasm] -> 2-Acyl-sn-glycero-3-phosphoglycerol (n-C18:0) [cytosol]
   MetaNetX MNXR94769

23. 2-Acyl-sn-glycero-3-phosphoglycerol (n-C18:1) transporter via facilitated diffusion (periplasm)
   2-Acyl-sn-glycero-3-phosphoglycerol (n-C18:1) [periplasm] -> 2-Acyl-sn-glycero-3-phosphoglycerol (n-C18:1) [cytosol]
   MetaNetX MNXR94770

24. 2 ketogluconate transporter
   2-Dehydro-D-gluconate [periplasm] + H+ [periplasm] -> 2-Dehydro-D-gluconate [cytosol] + H+ [cytosol]
   MetaNetX MNXR94790

25. 3,4DHBZ1t LPAREN pp RPAREN
   3,4-Dihydroxybenzoate [periplasm] + H+ [periplasm] -> 3,4-Dihydroxybenzoate [cytosol] + H+ [cytosol]
   Genes: k141_20_98
   MetaNetX MNXR94984

26. 5-Dehydro-D-gluconate transport via proton symport, reversible (periplasm)
   5-Dehydro-D-gluconate [periplasm] + H+ [periplasm] -> 5-Dehydro-D-gluconate [cytosol] + H+ [cytosol]
   Genes: k141_19_190
   Rhea 28819, 28820; MetaNetX MNXR95066

27. 4-aminobutyrate transport in via proton symport (periplasm)
   4-Aminobutanoate [periplasm] + H+ [periplasm] -> 4-Aminobutanoate [cytosol] + H+ [cytosol]
   Genes: k141_19_90
   Rhea 28915, 28916; MetaNetX MNXR94994

28. N-Acetyl-D-glucosamine transport via PEP:Pyr PTS  (periplasm)
   N-Acetyl-D-glucosamine [periplasm] + Phosphoenolpyruvate [cytosol] -> N-Acetyl-D-glucosamine 6-phosphate [cytosol] + Pyruvate [cytosol]
   Genes: k141_15_16 or k141_19_21 or (k141_15_16 and k141_19_21)
   MetaNetX MNXR95253

29. Adenine transport via proton symport (reversible) (periplasm)
   Adenine [periplasm] + H+ [periplasm] -> Adenine [cytosol] + H+ [cytosol]
   Genes: k141_19_104 or k141_6_192
   Rhea 28719, 28720; MetaNetX MNXR95446

30. Adenosine transport in via proton symport (periplasm)
   Adenosine [periplasm] + H+ [periplasm] -> Adenosine [cytosol] + H+ [cytosol]
   Rhea 29987, 29988; MetaNetX MNXR95461

31. D-alanyl-D-alanine (DalaDala) transport via ABC system (periplasm)
   D-Alanyl-D-alanine [periplasm] + ATP [cytosol] + H2O [cytosol] -> ADP [cytosol] + D-Alanyl-D-alanine [cytosol] + H+ [cytosol] + Phosphate [cytosol]
   Genes: (k141_20_121 and k141_20_86 and k141_20_87 and k141_26_194) or (k141_20_121 and k141_20_87 and k141_26_190 and k141_26_191) or (k141_20_121 and k141_20_89 and k141_26_191 and k141_26_192) or (k141_20_89 and k141_26_190 and k141_26_191 and k141_26_192) or (k141_20_119 and k141_20_121 and k141_20_86 and k141_20_87 and k141_26_194) or (k141_20_119 and k141_20_121 and k141_20_86 and k141_26_192 and k141_26_194) or (k141_20_121 and k141_20_87 and k141_26_190 and k141_26_191 and k141_26_194) or (k141_20_121 and k141_20_89 and k141_26_190 and k141_26_191 and k141_26_192)
   MetaNetX MNXR95677

32. L-alanine transport via ABC system (periplasm)
   L-Alanine [periplasm] + ATP [cytosol] + H2O [cytosol] -> ADP [cytosol] + L-Alanine [cytosol] + H+ [cytosol] + Phosphate [cytosol]
   Genes: (k141_26_227 and k141_26_228 and k141_26_229 and k141_26_230) or (k141_14_83 and k141_14_84 and k141_14_85 and k141_14_86 and k141_26_231)
   MetaNetX MNXR95703

33. L-alanine transport in via proton symport (periplasm)
   L-Alanine [periplasm] + H+ [periplasm] -> L-Alanine [cytosol] + H+ [cytosol]
   Genes: k141_14_61
   Rhea 29443, 29444; MetaNetX MNXR95704

34. L-arginine transport via ABC system (periplasm), EC 3.6.3.21
   L-Arginine [periplasm] + ATP [cytosol] + H2O [cytosol] -> ADP [cytosol] + L-Arginine [cytosol] + H+ [cytosol] + Phosphate [cytosol]
   Genes: k141_26_201 or (k141_26_201 and k141_26_93) or (k141_26_201 and k141_26_98) or (k141_26_93 and k141_28_58) or (k141_26_93 and k141_6_187) or (k141_26_95 and k141_6_187) or (k141_26_173 and k141_26_94 and k141_26_96) or (k141_26_174 and k141_26_202 and k141_28_58) or (k141_26_201 and k141_26_202 and k141_26_95) or (k141_26_174 and k141_26_93 and k141_28_58 and k141_6_9)
   Rhea 29879, 29880; MetaNetX MNXR95952

35. L lysine transport in via proton symport  periplasm
   L-Arginine [periplasm] + H+ [periplasm] -> L-Arginine [cytosol] + H+ [cytosol]
   Genes: k141_7_31

36. L-aspartate transport via ABC system (periplasm), EC 3.6.3.21
   L-Aspartate [periplasm] + ATP [cytosol] + H2O [cytosol] -> ADP [cytosol] + L-Aspartate [cytosol] + H+ [cytosol] + Phosphate [cytosol]
   Genes: (k141_26_174 and k141_26_96) or (k141_26_94 and k141_26_96) or (k141_26_173 and k141_26_94 and k141_26_96)
   Rhea 29039, 29040; MetaNetX MNXR96103

37. Beta-alanine transport in via proton symport (periplasm)
   Beta-Alanine [periplasm] + H+ [periplasm] -> Beta-Alanine [cytosol] + H+ [cytosol]
   Genes: k141_14_61
   Rhea 29459, 29460; MetaNetX MNXR96212

38. Benzyl alcohol transport in via proton symport (periplasm)
   Benzyl alcohol [periplasm] + H+ [periplasm] -> Benzyl alcohol [cytosol] + H+ [cytosol]
   MetaNetX MNXR96360

39. Calcium transport via ABC system (periplasm), EC 3.6.3.8
   ATP [cytosol] + Calcium [periplasm] + H2O [cytosol] -> ADP [cytosol] + Calcium [cytosol] + H+ [cytosol] + Phosphate [cytosol]
   Genes: k141_20_80 or k141_24_41
   Rhea 18105, 18106; MetaNetX MNXR96434

40. Cellobiose transport via PEPPyr PTS
   Cellobiose [extracellular space] + Phosphoenolpyruvate [cytosol] -> 6-Phospho-beta-D-glucosyl-(1,4)-D-glucose [cytosol] + Pyruvate [cytosol]
   Genes: k141_15_16
   MetaNetX MNXR96586

41. L-Cysteinylglycine (Cys-Gly) transport via ABC system (periplasm)
   ATP [cytosol] + Cys Gly [periplasm] + H2O [cytosol] -> ADP [cytosol] + Cys Gly [cytosol] + H+ [cytosol] + Phosphate [cytosol]
   Genes: (k141_20_121 and k141_20_86 and k141_20_87 and k141_26_194) or (k141_20_121 and k141_20_87 and k141_26_190 and k141_26_191) or (k141_20_119 and k141_20_121 and k141_20_86 and k141_20_87 and k141_26_194) or (k141_20_119 and k141_20_121 and k141_20_86 and k141_26_192 and k141_26_194) or (k141_20_121 and k141_20_87 and k141_26_190 and k141_26_191 and k141_26_194)
   MetaNetX MNXR96656

42. Choline transport via ABC system (periplasm)
   ATP [cytosol] + Choline [periplasm] + H2O [cytosol] -> ADP [cytosol] + Choline [cytosol] + H+ [cytosol] + Phosphate [cytosol]
   Genes: k141_26_209 or k141_6_127
   Rhea 38715, 38716; MetaNetX MNXR96691

43. Chitobiose transport via PEP:Pyr PTS (periplasm)
   N,N'-diacetylchitobiose [periplasm] + Phosphoenolpyruvate [cytosol] -> Diacetylchitobiose-6-phosphate [cytosol] + Pyruvate [cytosol]
   Genes: k141_15_16
   MetaNetX MNXR138170

44. CO2 transporter via diffusion (periplasm)
   CO2 [periplasm] <-> CO2 [cytosol]
   Genes: none (spontaneous)
   MetaNetX MNXR96810

45. Creatine transport via proton symport  reversible  periplasm
   Creatine cytosol [periplasm] + H+ [periplasm] -> Creatine cytosol [cytosol] + H+ [cytosol]
   Genes: k141_14_72

46. L-carnitine transport via ABC system (periplasm)
   ATP [cytosol] + L-Carnitine [periplasm] + H2O [cytosol] -> ADP [cytosol] + L-Carnitine [cytosol] + H+ [cytosol] + Phosphate [cytosol]
   Genes: k141_22_7
   Rhea 38719, 38720; MetaNetX MNXR96905

47. Copper transport via ABC system (periplasm), EC 3.6.3.4
   ATP [cytosol] + Copper [periplasm] + H2O [cytosol] -> ADP [cytosol] + Copper [cytosol] + H+ [cytosol] + Phosphate [cytosol]
   Genes: k141_4_37 or k141_6_269
   Rhea 10376, 10377; MetaNetX MNXR96952

48. Cytidine transport in via proton symport (periplasm)
   Cytidine [periplasm] + H+ [periplasm] -> Cytidine [cytosol] + H+ [cytosol]
   Rhea 29983, 29984; MetaNetX MNXR97044

49. Co transport via diffusion (periplasm to cytosol)
   Carbon monoxide [periplasm] <-> Carbon monoxide [cytosol]
   Genes: none (spontaneous)
   MetaNetX MNXR96863

50. D-alanine transport via ABC peptide transporter
   D-Alanine [periplasm] + ATP [cytosol] + H2O [cytosol] -> ADP [cytosol] + D-Alanine [cytosol] + H+ [cytosol] + Phosphate [cytosol]
   Genes: k141_26_227 and k141_26_228 and k141_26_229 and k141_26_230

51. D-alanine transport in via proton symport (periplasm)
   D-Alanine [periplasm] + H+ [periplasm] -> D-Alanine [cytosol] + H+ [cytosol]
   Genes: k141_14_61
   Rhea 28903, 28904; MetaNetX MNXR97135

52. D-serine transport in via proton symport (periplasm)
   H+ [periplasm] + D-Serine [periplasm] -> H+ [cytosol] + D-Serine [cytosol]
   Genes: k141_14_61
   MetaNetX MNXR97798

53. 1-deoxy-d-xyluose transport
   1-deoxy-D-xylulose [periplasm] + H+ [periplasm] -> 1-deoxy-D-xylulose [cytosol] + H+ [cytosol]
   MetaNetX MNXR97834

54. Ethanolamine transport in via proton symport
   Ethanolamine [periplasm] + H+ [periplasm] -> Ethanolamine [cytosol] + H+ [cytosol]
   Genes: k141_26_184
   MetaNetX MNXR97975

55. Formaldehyde transport via diffusion (periplasm)
   Formaldehyde [periplasm] <-> Formaldehyde [cytosol]
   Genes: none (spontaneous)
   MetaNetX MNXR99238

56. Iron (II) transport via ABC system (GTP) (periplasm)
   Fe2+ [periplasm] + GTP [cytosol] + H2O [cytosol] -> Fe2+ [cytosol] + GDP [cytosol] + H+ [cytosol] + Phosphate [cytosol]
   Genes: k141_26_53
   MetaNetX MNXR99502

57. Iron (III) transport via ABC system (GTP) (periplasm)
   Iron (Fe3+) [periplasm] + GTP [cytosol] + H2O [cytosol] -> Iron (Fe3+) [cytosol] + GDP [cytosol] + H+ [cytosol] + Phosphate [cytosol]
   Genes: k141_26_53
   MetaNetX MNXR99513

58. Enterochelin transport2 via ABC system periplasm
   ATP [cytosol] + Enterochelin [cytosol] + H2O [cytosol] -> ADP [cytosol] + Enterochelin [periplasm] + H+ [cytosol] + Phosphate [cytosol]
   Genes: k141_22_43
   MetaNetX MNXR99542

59. Fructose transport via PEP:Pyr PTS (f6p generating) (periplasm)
   D-Fructose [periplasm] + Phosphoenolpyruvate [cytosol] -> D-Fructose 6-phosphate [cytosol] + Pyruvate [cytosol]
   Genes: k141_15_16
   MetaNetX MNXR99662

60. D-fructose transport via PEP:Pyr PTS (periplasm)
   D-Fructose [periplasm] + Phosphoenolpyruvate [cytosol] -> D-Fructose 1-phosphate [cytosol] + Pyruvate [cytosol]
   Genes: k141_15_16
   MetaNetX MNXR99661

61. Sn-glycerol-3-phosphocholine transport via ABC system (periplasm)
   ATP [cytosol] + Sn-Glycero-3-phosphocholine [periplasm] + H2O [cytosol] -> ADP [cytosol] + Sn-Glycero-3-phosphocholine [cytosol] + H+ [cytosol] + Phosphate [cytosol]
   Genes: (k141_24_29 and k141_24_3) or (k141_24_29 and k141_24_4 and k141_7_15)
   MetaNetX MNXR99873

62. Sn-glycerol-3-phosphoethanolamine transport via ABC system (periplasm)
   ATP [cytosol] + Sn-Glycero-3-phosphoethanolamine [periplasm] + H2O [cytosol] -> ADP [cytosol] + Sn-Glycero-3-phosphoethanolamine [cytosol] + H+ [cytosol] + Phosphate [cytosol]
   Genes: (k141_24_29 and k141_24_3) or (k141_24_29 and k141_24_4 and k141_7_15)
   MetaNetX MNXR99883

63. Sn-glycerol-3-phosphoglycerol transport via ABC system (periplasm)
   ATP [cytosol] + Glycerophosphoglycerol [periplasm] + H2O [cytosol] -> ADP [cytosol] + Glycerophosphoglycerol [cytosol] + H+ [cytosol] + Phosphate [cytosol]
   Genes: (k141_24_29 and k141_24_3) or (k141_24_29 and k141_24_4 and k141_7_15)
   MetaNetX MNXR99885

64. Sn-glycerol-3-phosphoethanolamine transport via ABC system (periplasm)
   ATP [cytosol] + Sn-Glycero-3-phospho-1-inositol [periplasm] + H2O [cytosol] -> ADP [cytosol] + Sn-Glycero-3-phospho-1-inositol [cytosol] + H+ [cytosol] + Phosphate [cytosol]
   Genes: (k141_24_29 and k141_24_3) or (k141_24_29 and k141_24_4 and k141_7_15)
   MetaNetX MNXR99887

65. D-galactose transport via ABC system (periplasm), EC 3.6.3.17
   ATP [cytosol] + D-Galactose [periplasm] + H2O [cytosol] -> ADP [cytosol] + D-Galactose [cytosol] + H+ [cytosol] + Phosphate [cytosol]
   Genes: k141_26_85 or (k141_26_83 and k141_26_84 and k141_26_86) or (k141_26_83 and k141_26_84 and k141_26_85 and k141_26_86)
   MetaNetX MNXR100023

66. D-galactose transport in via proton symport (periplasm)
   D-Galactose [periplasm] + H+ [periplasm] -> D-Galactose [cytosol] + H+ [cytosol]
   Genes: k141_22_41
   Rhea 29019, 29020; MetaNetX MNXR100026

67. D-gluconate transport via proton symport, reversible (periplasm)
   D-Gluconate [periplasm] + H+ [periplasm] -> D-Gluconate [cytosol] + H+ [cytosol]
   Genes: k141_19_190
   Rhea 28831, 28832; MetaNetX MNXR100209

68. D-glucose transport via ABC system (periplasm), EC 3.6.3.17
   ATP [cytosol] + D-Glucose [periplasm] + H2O [cytosol] -> ADP [cytosol] + D-Glucose [cytosol] + H+ [cytosol] + Phosphate [cytosol]
   Genes: k141_26_85 or (k141_15_4 and k141_24_29 and k141_26_252)
   MetaNetX MNXR100236

69. D-glucose transport via PEP:Pyr PTS (periplasm)
   D-Glucose [periplasm] + Phosphoenolpyruvate [cytosol] -> D-Glucose 6-phosphate [cytosol] + Pyruvate [cytosol]
   Genes: k141_15_16
   MetaNetX MNXR100237

70. D-glucose transport in via proton symport (periplasm)
   D-Glucose [periplasm] + H+ [periplasm] -> D-Glucose [cytosol] + H+ [cytosol]
   Genes: k141_20_212 or k141_22_41
   MetaNetX MNXR100238

71. L-glutamine transport via ABC system (periplasm), EC 3.6.3.21
   ATP [cytosol] + L-Glutamine [periplasm] + H2O [cytosol] -> ADP [cytosol] + L-Glutamine [cytosol] + H+ [cytosol] + Phosphate [cytosol]
   Genes: (k141_26_201 and k141_26_98) or (k141_26_96 and k141_26_98)
   Rhea 29895, 29896; MetaNetX MNXR100258

72. Glutarate reversible transport via symport  periplasm
   Glutarate [periplasm] + H+ [periplasm] -> Glutarate [cytosol] + H+ [cytosol]

73. L-glutamate transport via ABC system (periplasm), EC 3.6.3.21
   ATP [cytosol] + L-Glutamate [periplasm] + H2O [cytosol] -> ADP [cytosol] + L-Glutamate [cytosol] + H+ [cytosol] + Phosphate [cytosol]
   Genes: (k141_26_174 and k141_26_96) or (k141_26_94 and k141_26_96) or (k141_26_173 and k141_26_94 and k141_26_96)
   Rhea 29035, 29036; MetaNetX MNXR100299

74. Glyceraldehyde facilitated diffusion (periplasm)
   D-Glyceraldehyde [periplasm] <-> D-Glyceraldehyde [cytosol]
   Genes: k141_7_78
   MetaNetX MNXR100311

75. Sn-Glycerol 3-phosphate transport via ABC system (periplasm), EC 3.6.3.20
   ATP [cytosol] + Glycerol 3-phosphate [periplasm] + H2O [cytosol] -> ADP [cytosol] + Glycerol 3-phosphate [cytosol] + H+ [cytosol] + Phosphate [cytosol]
   Genes: (k141_24_29 and k141_24_3) or (k141_24_29 and k141_24_4 and k141_7_15)
   Rhea 21668, 21669; MetaNetX MNXR100320

76. Glycerol transport via channel (periplasm)
   Glycerol [cytosol] <-> Glycerol [periplasm]
   Genes: k141_7_78 (can also be spontaneous)
   Rhea 29675, 29676; MetaNetX MNXR100343

77. Guanine transport in via proton symport (periplasm)
   Guanine [periplasm] + H+ [periplasm] -> Guanine [cytosol] + H+ [cytosol]
   Genes: k141_19_104 or k141_6_192
   MetaNetX MNXR100466

78. Guanine transport via diffusion (periplasm)
   Guanine [periplasm] <-> Guanine [cytosol]
   Genes: k141_19_104
   MetaNetX MNXR100465

79. H2O transport via diffusion (periplasm)
   H2O [periplasm] <-> H2O [cytosol]
   Genes: k141_6_67 (can also be spontaneous)
   Rhea 29667, 29668; MetaNetX MNXR98641

80. Hydrogen transport diffusion (periplasm)
   Hydrogen [periplasm] <-> Hydrogen [cytosol]
   Genes: none (spontaneous)
   MetaNetX MNXR100495

81. Mercury  Hg2  transport via diffusion  periplasm to cytoplasm
   Mercury charged 2 [periplasm] -> Mercury charged 2 [cytosol]

82. L-histidine transport via ABC system (periplasm), EC 3.6.3.21
   ATP [cytosol] + H2O [cytosol] + L-Histidine [periplasm] -> ADP [cytosol] + H+ [cytosol] + L-Histidine [cytosol] + Phosphate [cytosol]
   Genes: (k141_26_201 and k141_26_203) or (k141_26_203 and k141_6_187) or (k141_26_93 and k141_6_187) or (k141_26_173 and k141_26_94 and k141_26_96) or (k141_26_201 and k141_26_203 and k141_26_93) or (k141_26_203 and k141_26_93 and k141_6_187) or (k141_14_83 and k141_14_84 and k141_14_85 and k141_14_86 and k141_26_231)
   Rhea 29891, 29892; MetaNetX MNXR100644

83. L-histidine reversible transport via proton symport (periplasm)
   H+ [periplasm] + L-Histidine [periplasm] -> H+ [cytosol] + L-Histidine [cytosol]
   Genes: k141_14_68
   Rhea 37047, 37048; MetaNetX MNXR100645

84. Hypoxanthine transport in via proton symport (periplasm)
   H+ [periplasm] + Hypoxanthine [periplasm] -> H+ [cytosol] + Hypoxanthine [cytosol]
   Genes: k141_19_104
   MetaNetX MNXR100748

85. Hypoxanthine transport (periplasm)
   Hypoxanthine [periplasm] <-> Hypoxanthine [cytosol]
   Genes: k141_19_104
   MetaNetX MNXR100749

86. L-idonate transport via proton symport, reversible (periplasm), EC 3.6.3
   H+ [periplasm] + L-Idonate [periplasm] -> H+ [cytosol] + L-Idonate [cytosol]
   Genes: k141_19_190
   Rhea 29571, 29572; MetaNetX MNXR100803

87. L-isoleucine transport via ABC system (periplasm)
   ATP [cytosol] + H2O [cytosol] + L-Isoleucine [periplasm] -> ADP [cytosol] + H+ [cytosol] + L-Isoleucine [cytosol] + Phosphate [cytosol]
   Genes: (k141_26_173 and k141_26_94 and k141_26_96) or (k141_26_227 and k141_26_228 and k141_26_229 and k141_26_230)
   Rhea 29819, 29820; MetaNetX MNXR100821

88. L-leucine transport via ABC system (periplasm)
   ATP [cytosol] + H2O [cytosol] + L-Leucine [periplasm] -> ADP [cytosol] + H+ [cytosol] + L-Leucine [cytosol] + Phosphate [cytosol]
   Genes: (k141_26_173 and k141_26_94 and k141_26_96) or (k141_26_227 and k141_26_228 and k141_26_229 and k141_26_230) or (k141_14_83 and k141_14_84 and k141_14_85 and k141_14_86 and k141_26_231)
   Rhea 29807, 29808; MetaNetX MNXR101054

89. L-lysine transport via ABC system (periplasm), EC 3.6.3.21
   ATP [cytosol] + H2O [cytosol] + L-Lysine [periplasm] -> ADP [cytosol] + H+ [cytosol] + L-Lysine [cytosol] + Phosphate [cytosol]
   Genes: k141_26_201 or (k141_26_174 and k141_26_96) or (k141_26_201 and k141_26_93) or (k141_26_201 and k141_26_98) or (k141_26_93 and k141_6_187) or (k141_26_95 and k141_6_187) or (k141_26_201 and k141_26_202 and k141_26_95) or (k141_26_171 and k141_26_172 and k141_26_174 and k141_26_93)
   Rhea 29887, 29888; MetaNetX MNXR101265

90. L-lysine transport in via proton symport (periplasm)
   H+ [periplasm] + L-Lysine [periplasm] -> H+ [cytosol] + L-Lysine [cytosol]
   Genes: k141_7_31
   Rhea 28911, 28912; MetaNetX MNXR101266

91. Maltohexaose transport via ABC system (periplasm)
   ATP [cytosol] + H2O [cytosol] + Maltohexaose [periplasm] -> ADP [cytosol] + H+ [cytosol] + Maltohexaose [cytosol] + Phosphate [cytosol]
   Genes: (k141_22_16 and k141_24_29 and k141_24_3) or (k141_24_29 and k141_24_3 and k141_24_35)
   MetaNetX MNXR101353

92. Maltose transport via ABC system (periplasm), EC 3.6.3.19
   ATP [cytosol] + H2O [cytosol] + Maltose [periplasm] -> ADP [cytosol] + H+ [cytosol] + Maltose [cytosol] + Phosphate [cytosol]
   Genes: (k141_22_16 and k141_24_29 and k141_24_3) or (k141_24_29 and k141_24_3 and k141_24_35)
   Rhea 22132, 22133; MetaNetX MNXR101362

93. Maltose transport via PEP:Pyr PTS (periplasm)
   Maltose [periplasm] + Phosphoenolpyruvate [cytosol] -> Maltose 6'-phosphate [cytosol] + Pyruvate [cytosol]
   Genes: k141_15_16
   MetaNetX MNXR101363

94. D-mannose transport via PEP:Pyr PTS (periplasm)
   D-Mannose [periplasm] + Phosphoenolpyruvate [cytosol] -> D-Mannose 6-phosphate [cytosol] + Pyruvate [cytosol]
   Genes: k141_15_16
   MetaNetX MNXR101401

95. Methanol reversible transport via diffusion (periplasm)
   Methanol [periplasm] <-> Methanol [cytosol]
   Genes: none (spontaneous)
   Rhea 34871, 34872; MetaNetX MNXR101464

96. D-methionine transport via ABC system (periplasm)
   ATP [cytosol] + H2O [cytosol] + D-Methionine [periplasm] -> ADP [cytosol] + H+ [cytosol] + D-Methionine [cytosol] + Phosphate [cytosol]
   Genes: (k141_28_92 and k141_28_93) or (k141_28_91 and k141_28_92 and k141_28_93)
   Rhea 29767, 29768; MetaNetX MNXR101472

97. Magnesium transport in via proton symport (periplasm)
   H+ [periplasm] + Magnesium [periplasm] -> H+ [cytosol] + Magnesium [cytosol]
   Genes: k141_6_8
   MetaNetX MNXR101553

98. S-methylmethionine permease (periplasm)
   H+ [periplasm] + S-Methyl-L-methionine [periplasm] -> H+ [cytosol] + S-Methyl-L-methionine [cytosol]
   Genes: k141_7_31
   MetaNetX MNXR101658

99. Nitrate transport via ABC system (periplasm), EC 3.6.3.26
   ATP [cytosol] + H2O [cytosol] + Nitrate [periplasm] -> ADP [cytosol] + H+ [cytosol] + Nitrate [cytosol] + Phosphate [cytosol]
   Genes: k141_19_174 or k141_26_31
   Rhea 13181, 13182; MetaNetX MNXR101991

100. Ornithine transport via ABC system (periplasm), EC 3.6.3.21
   ATP [cytosol] + H2O [cytosol] + Ornithine [periplasm] -> ADP [cytosol] + H+ [cytosol] + Ornithine [cytosol] + Phosphate [cytosol]
   Genes: k141_26_201 or (k141_26_201 and k141_26_93) or (k141_26_93 and k141_6_187) or (k141_26_95 and k141_6_187) or (k141_26_201 and k141_26_202 and k141_26_95) or (k141_26_171 and k141_26_172 and k141_26_174 and k141_26_93)
   Rhea 29883, 29884; MetaNetX MNXR102222